rFASTCORMICS_Mouse_brain (BaloniLab/iMiceBrain): genome-scale metabolic model of Mus musculus
File FASTCORMICS_iMiceBrain.xml in the GitHub repository BaloniLab/iMiceBrain.

The model has 5106 reactions, 3604 metabolites and 1564 genes. Metabolites by compartment: cytoplasm 1327, mitochondrion 607, extracellular 556, endoplasmic_reticulum 368, peroxisome 266, lysosome 220, Golgi 183, nucleus 76, inner mitochondrial compartment 1.

Subsystems (reactions, genes):
- Fatty acid oxidation: 875, 83
- Transport, extracellular: 659, 186
- Exchange/demand reaction: 481, 3
- Cholesterol metabolism: 239, 37
- Transport, mitochondrial: 228, 45
- Fatty acid synthesis: 221, 54
- Nucleotide interconversion: 146, 110
- Glycerophospholipid metabolism: 139, 110
- Drug metabolism: 126, 44
- Miscellaneous: 110, 105
- Sphingolipid metabolism: 98, 123
- Transport, endoplasmic reticular: 97, 13
- Bile acid synthesis: 83, 41
- Keratan sulfate degradation: 76, 11
- Transport, lysosomal: 75, 3
- Transport, peroxisomal: 72, 10
- Glycosphingolipid metabolism: 65, 51
- Transport, golgi apparatus: 64, 8
- Tyrosine metabolism: 53, 43
- Folate metabolism: 52, 12
- Eicosanoid metabolism: 51, 33
- Inositol phosphate metabolism: 46, 89
- Transport, nuclear: 44, 2
- Chondroitin sulfate degradation: 44, 10
- Chondroitin synthesis: 42, 41
- Phosphatidylinositol phosphate metabolism: 37, 37
- Valine, leucine, and isoleucine metabolism: 35, 39
- Starch and sucrose metabolism: 34, 25
- Glycolysis/gluconeogenesis: 33, 73
- Methionine and cysteine metabolism: 30, 29
- Blood group synthesis: 30, 10
- Steroid metabolism: 28, 30
- Pentose phosphate pathway: 28, 21
- Arginine and proline metabolism: 27, 25
- Heparan sulfate degradation: 27, 6
- Aminosugar metabolism: 26, 25
- Glycine, serine, alanine, and threonine metabolism: 25, 25
- Pyrimidine catabolism: 24, 25
- Pyruvate metabolism: 24, 38
- Phenylalanine metabolism: 24, 28
- Arachidonic acid metabolism: 23, 52
- Keratan sulfate synthesis: 22, 19
- Fructose and mannose metabolism: 20, 30
- Citric acid cycle: 19, 28
- Urea cycle: 19, 15
- NAD metabolism: 16, 21
- Heme synthesis: 15, 10
- Tryptophan metabolism: 15, 26
- Purine catabolism: 15, 25
- Lysine metabolism: 14, 41
- Ubiquinone synthesis: 14, 5
- Propanoate metabolism: 13, 40
- Glutamate metabolism: 13, 14
- Pyrimidine synthesis: 13, 18
- Tetrahydrobiopterin metabolism: 13, 12
- Vitamin A metabolism: 13, 27
- N-glycan degradation: 12, 11
- Purine synthesis: 12, 9
- Biotin metabolism: 12, 2
- N-glycan synthesis: 12, 5
- Glutathione metabolism: 12, 19
- CoA synthesis: 12, 10
- Galactose metabolism: 11, 14
- Androgen and estrogen synthesis and metabolism: 11, 51
- Beta-Alanine metabolism: 10, 15
- Alanine and aspartate metabolism: 9, 11
- O-glycan metabolism: 9, 22
- Glyoxylate and dicarboxylate metabolism: 9, 27
- Vitamin B6 metabolism: 8, 3
- ROS detoxification: 7, 4
- Leukotriene metabolism: 7, 19
- Taurine and hypotaurine metabolism: 6, 6
- Histidine metabolism: 6, 15
- Oxidative phosphorylation: 6, 37
- N-glycan metabolism: 6, 6
- Vitamin B2 metabolism: 5, 9
- Triacylglycerol synthesis: 5, 15
- Squalene and cholesterol synthesis: 5, 6
- Cytochrome metabolism: 4, 7
- C5-branched dibasic acid metabolism: 4, 3
- Linoleate metabolism: 4, 36
- group1: 4, 1
- Butanoate metabolism: 3, 8
- Vitamin C metabolism: 3, 11
- Hyaluronan metabolism: 3, 4
- CoA catabolism: 3, 6
- R group synthesis: 2, 0
- Heme degradation: 2, 4
- Thiamine metabolism: 2, 1
- D-alanine metabolism: 1, 2
- Nucleotide sugar metabolism: 1, 1
- Nucleotide salvage pathway: 1, 1
- Nucleotide metabolism: 1, 1
- Lipoate metabolism: 1, 1

Biomass reaction Generic Human Biomass Reaction: 20.6508 Water [cytoplasm] + 20.7045 Adenosine Triphosphate [cytoplasm] + 0.385872 L-Glutamate [cytoplasm] + 0.352607 L-Aspartate [cytoplasm] + 0.036117 Guanosine-5'-Triphosphate [cytoplasm] + 0.279425 L-Asparagine [cytoplasm] + 0.505626 L-Alanine [cytoplasm] + 0.046571 L-Cysteine [cytoplasm] + 0.325996 L-Glutamine [cytoplasm] + 0.538891 Glycine [cytoplasm] + 0.392525 L-Serine [cytoplasm] + 0.31269 L-Threonine [cytoplasm] + 0.592114 L-Lysine [cytoplasm] + 0.35926 L-Arginine [cytoplasm] + 0.153018 L-Methionine [cytoplasm] + 0.023315 1-Phosphatidyl-1D-Myo-Inositol [cytoplasm] + 0.039036 Cytidine-5'-Triphosphate [cytoplasm] + 0.154463 Phosphatidylcholine [cytoplasm] + 0.055374 Phosphatidylethanolamine [cytoplasm] + 0.020401 Cholesterol [cytoplasm] + 0.002914 Phosphatidylglycerol [cytoplasm] + 0.011658 Cardiolipin [cytoplasm] + 0.009898 Deoxyguanosine-5'-Triphosphate [nucleus] + 0.009442 Deoxycytidine-5'-Triphosphate [nucleus] + 0.013183 Deoxyadenosine Triphosphate [nucleus] + 0.053446 Uridine-5'-TrIphosphate [cytoplasm] + 0.013091 Deoxythymidine-5'-Triphosphate [nucleus] + 0.275194 D-Glucose 6-Phosphate [cytoplasm] + 0.126406 L-Histidine [cytoplasm] + 0.159671 L-Tyrosine [cytoplasm] + 0.286078 L-Isoleucine [cytoplasm] + 0.545544 L-Leucine [cytoplasm] + 0.013306 L-Tryptophan [cytoplasm] + 0.259466 L-Phenylalanine [cytoplasm] + 0.412484 L-Proline [cytoplasm] + 0.005829 Phosphatidylserine [cytoplasm] + 0.017486 Sphingomyelin [cytoplasm] + 0.352607 L-Valine [cytoplasm] => 20.6508 Adenosine Diphosphate [cytoplasm] + 20.6508 Proton [cytoplasm] + 20.6508 Orthophosphate [cytoplasm]